AGORA2 Salmonella enterica subsp enterica serovar Montevideo str 609460: Ascorbate and aldarate metabolism
Organism: Salmonella enterica subsp enterica serovar Montevideo str 609460
8 reactions and 13 genes.

reaction | equation | compartment | EC | gene rule | PMID
2DDPENTHL: 2-Dehydro-3-deoxy-L-arabinonate hydro-lyase | 2-Dehydro-3-deoxy-L-pentonate => 2,5-Dioxopentanoate + H2O | cytosol | 4.2.1.43 | SEEM460_RS24910 or WP_000048160.1 | -
ASCBPL: L-ascorbate 6-phosphate lactonase | L-ascorbate-6-phosphate + H2O => 3-keto-L-gulonate-6-phosphate + H+ | cytosol | 3.1.1.- | SEEM460_RS40860 | -
GALCTD: galactarate dehydratase | D-Galactarate => 5-Dehydro-4-deoxy-D-glucarate + H2O | cytosol | 4.2.1.42 | (SEEM460_RS27550 or WP_000739135.1) or (WP_000822141.1 or SEEM460_RS30465) | -
GLCRAL: 5-dehydro-4-deoxyglucarate aldolase | 5-Dehydro-4-deoxy-D-glucarate => 2-Hydroxy-3-oxopropanoate + Pyruvate | cytosol | 4.1.2.20 | SEEM460_RS27545 | -
2DH3DGLCA: 2-dehydro-3-deoxyglucarate aldolase (EC 4.1.2.20) | 2-Hydroxy-3-oxopropanoate + Pyruvate <=> 2-Dehydro-3-deoxy-D-glucarate | cytosol | 4.1.2.20 | SEEM460_RS27545 | -
GLCRD: glucarate dehydratase | D-glucarate(2-) => 5-Dehydro-4-deoxy-D-glucarate + H2O | cytosol | 4.2.1.40 | (WP_071585770.1 or WP_000107113.1 or SEEM460_RS24655) or WP_000282953.1 | -
GLCRHL: D-glucarate hydro-lyase | D-glucarate(2-) => 2-Dehydro-3-deoxy-D-glucarate + H2O | cytosol | 4.2.1.40 | (WP_071585770.1 or SEEM460_RS24655 or WP_000107113.1) or WP_000282953.1 | -
LGCN14LACH: L-Gulono-1,4-lactone lactonohydrolase | L-gulono-1,4-lactone + H2O <=> L-gulonate + H+ | cytosol | - | WP_000560525.1 | -